Thiamine metabolism in Blautia nov ERR1022338
Subsystem of AGORA2 Blautia nov ERR1022338, a genome-scale metabolic model of Blautia nov ERR1022338, version 2.01. It holds 9 reactions and 13 genes.

1. 4-amino-5-hydroxymethyl-2-methylpyrimidine synthetase (AHMMPS)
   5-amino-1-(5-phospho-D-ribosyl)imidazole + H2O => 4-Amino-5-hydroxymethyl-2-methylpyrimidine + glycolaldehyde + 0.5 O2 + phosphate  (cytosol)
   Genes: ERR1022338.contigs.RAST.CDS.2212
   MetaNetX MNXR80464

2. hydroxymethylpyrimidine kinase (ATP) (HMPK1), EC 2.7.1.49
   4-Amino-5-hydroxymethyl-2-methylpyrimidine + ATP => 4-Amino-2-methyl-5-phosphomethylpyrimidine + ADP + H+  (cytosol)
   Genes: ERR1022338.contigs.RAST.CDS.441
   MetaNetX MNXR2985

3. phosphomethylpyrimidine kinase (PMPK), EC 2.7.4.7
   4-Amino-2-methyl-5-phosphomethylpyrimidine + ATP => 2-Methyl-4-amino-5-hydroxymethylpyrimidine diphosphate + ADP  (cytosol)
   Genes: ERR1022338.contigs.RAST.CDS.441
   MetaNetX MNXR69768

4. thiamine-phosphate diphosphorylase (TMPPP), EC 2.5.1.3
   2-Methyl-4-amino-5-hydroxymethylpyrimidine diphosphate + 4-Methyl-5-(2-phosphoethyl)-thiazole + H+ => Diphosphate + Thiamin monophosphate  (cytosol)
   Genes: ERR1022338.contigs.RAST.CDS.2337
   MetaNetX MNXR55960

5. thiamine-phosphate kinase (TMPK), EC 2.7.4.16
   ATP + Thiamin monophosphate => ADP + Thiamine diphosphate  (cytosol)
   Genes: ERR1022338.contigs.RAST.CDS.3424

6. 4-amino-2-methyl-5-phosphomethylpyrimidine synthetase (AMPMS2)
   5-amino-1-(5-phospho-D-ribosyl)imidazole + H2O + NAD+ => 4-Amino-2-methyl-5-phosphomethylpyrimidine + 2 Formate + 3 H+ + NADH  (cytosol)
   MetaNetX MNXR68362

7. hydroxyethylthiazole kinase (HETZK), EC 2.7.1.50
   4-Methyl-5-(2-hydroxyethyl)-thiazole + ATP => 4-Methyl-5-(2-phosphoethyl)-thiazole + ADP + H+  (cytosol)
   Genes: ERR1022338.contigs.RAST.CDS.2338
   MetaNetX MNXR2946

8. thiazole phosphate synthesis (THZPSN)
   ATP + L-cysteine + 1-deoxy-D-xylulose 5-phosphate + L-tyrosine => 4-Hydroxy-benzyl alcohol + 4-Methyl-5-(2-phosphoethyl)-thiazole + L-alanine + AMP + CO2 + H2O + H+ + Diphosphate  (cytosol)
   Genes: ERR1022338.contigs.RAST.CDS.3494 and unknown genes and ERR1022338.contigs.RAST.CDS.3483 and unknown gene and (ERR1022338.contigs.RAST.CDS.1213 or ERR1022338.contigs.RAST.CDS.3771 or ERR1022338.contigs.RAST.CDS.1709 or ERR1022338.contigs.RAST.CDS.3215)
   MetaNetX MNXR69971

9. Thiamin Pyrophosphokinase (Ec 2.7.6.2) (TMDPK)
   ATP + Thiamin => AMP + H+ + Thiamine diphosphate  (cytosol)
   Genes: ERR1022338.contigs.RAST.CDS.180 or ERR1022338.contigs.RAST.CDS.2567
   KEGG R00619; MetaNetX MNXR104886

Genes: ERR1022338.contigs.RAST.CDS.2212, ERR1022338.contigs.RAST.CDS.2338, ERR1022338.contigs.RAST.CDS.441, ERR1022338.contigs.RAST.CDS.3494, ERR1022338.contigs.RAST.CDS.3483, ERR1022338.contigs.RAST.CDS.1213, ERR1022338.contigs.RAST.CDS.3771, ERR1022338.contigs.RAST.CDS.1709, ERR1022338.contigs.RAST.CDS.3215, ERR1022338.contigs.RAST.CDS.180, ERR1022338.contigs.RAST.CDS.2567, ERR1022338.contigs.RAST.CDS.3424, ERR1022338.contigs.RAST.CDS.2337